NT5019 (franciscozorrilla/melanie_screen_GEMs): Reactions with no subsystem
Organism: an organism or community that the file does not name
15 reactions and 14 genes.

1. Alcohol dehydrogenase (propanol) (ALCD3), EC 1.1.1.202
   NAD+ + 1-Propanol <-> H+ + NADH + Propanal  (cytosol)
   Genes: NZ_CP085933_1_125

2. Arsenate reductase (thioredoxin) (ASR2), EC 1.20.4.4
   Arsenate + Reduced thioredoxin -> Arsenite + H2O + Oxidized thioredoxin  (cytosol)

3. NAD(P)H-flavin oxidoreductase (FLDO), EC 1.5.1.39
   Reduced FMN + NADP+ -> FMN + H+ + NADPH  (cytosol)
   Genes: NZ_CP085932_1_1498 and NZ_CP085932_1_842

4. Flavodoxin reductase (NADPH) (FLDR), EC 1.19.1.1, 1.19.1.
   H+ + NADPH + Flavodoxin (oxidized) - obsolete -> NADP+ + Flavodoxin (reduced) - obsolete  (cytosol)
   Genes: NZ_CP085932_1_523 or NZ_CP085932_1_842

5. Glutathione peroxidase (GTHPe_1)
   Oxidized glutathione + 2 H2O <-> 2 Reduced glutathione + Hydrogen peroxide  (extracellular space)
   Genes: NZ_CP085932_1_1319

6. IMP cyclohydrolase (ICH), EC 3.5.4.10
   5-Formamido-1-(5-phospho-D-ribosyl)imidazole-4-carboxamide -> H2O + IMP  (cytosol)
   Genes: NZ_CP085932_1_2766

7. Phosphoglycerate kinase (PGK_1)
   3-Phospho-D-glyceroyl phosphate + ADP <-> 3-Phospho-D-glycerate + ATP  (cytosol)
   Genes: NZ_CP085932_1_1852

8. Phosphoglycerate mutase (PGM_1), EC 5.4.2.12
   3-Phospho-D-glycerate <-> D-Glycerate 2-phosphate  (cytosol)
   Genes: NZ_CP085932_1_1340 or NZ_CP085932_1_263

9. Oxygen Independent coproporphyrinogen-III oxidase (CPPPGOAN2_1)
   2 S-Adenosyl-L-methionine + Coproporphyrinogen III + 2 NADPH + 2 Ferredoxin (oxidized form 4:2) -> 2 CO2 + 2 5'-Deoxyadenosine + 2 H+ + 2 L-Methionine + 2 NADP+ + Protoporphyrinogen IX + 2 Ferredoxin (reduced form 4:2)  (cytosol)
   Genes: NZ_CP085932_1_1438

10. Ferredoxin : nadp reductase (FRNDPR2r_1)
   H+ + NADH + 2 NADP+ + Ferredoxin (reduced form 4:2) -> NAD+ + 2 NADPH + Ferredoxin (oxidized form 4:2)  (cytosol)
   Genes: NZ_CP085932_1_1727

11. Pyruvate synthase (POR_2)
   CoA + Pyruvate + Ferredoxin (oxidized form 4:2) <-> Acetyl-CoA + CO2 + H+ + Ferredoxin (reduced form 4:2)  (cytosol)
   Genes: NZ_CP085932_1_2027

12. Nitrogenase (NIT1b_1)
   16 ATP + 16 H2O + 4 Ferredoxin (reduced form 4:2) + Nitrogen -> 16 ADP + 6 H+ + H2 + 2 Ammonium + 16 Phosphate + 4 Ferredoxin (oxidized form 4:2)  (cytosol)
   Genes: NZ_CP085932_1_1907

13. Biomass reaction (Growth)
   0.000215957 10-Formyltetrahydrofolate + 0.497466 L-Alanine + 0.000215957 S-Adenosyl-L-methionine + 0.286451 L-Arginine + 0.233442 L-Asparagine + 0.233442 L-Aspartate + 52.4155 ATP + 0.00504062 Calcium + 0.00504062 Chloride + 0.000557809 CoA + 9.68419e-05 Co2+ + 0.129292 CTP + 0.000686609 Cu2+ + 0.0886878 L-Cysteine + 0.0253397 DATP + 0.0261638 DCTP + 0.0261638 DGTP + 0.0253397 DTTP + 0.000215957 FAD + 0.00650293 Fe2+ + 0.00756142 Fe3+ + 0.254849 L-Glutamine + 0.254849 L-Glutamate + 0.59329 Glycine + 0.208303 GTP + 47.0666 H2O + 0.0917461 L-Histidine + 0.281354 L-Isoleucine + 0.189029 Potassium + 0.436303 L-Leucine + 0.332324 L-Lysine + 0.148832 L-Methionine + 0.00840103 Magnesium + 0.000215957 5,10-Methylenetetrahydrofolate + 0.000669178 Mn2+ + 9.68419e-05 Menaquinol 8 + 0.00177318 NAD+ + 0.000432883 NADP+ + 0.179414 L-Phenylalanine + 0.214074 L-Proline + 0.000215957 Pyridoxal 5'-phosphate + 0.000215957 Riboflavin + 0.208977 L-Serine + 0.004201 Sulfate + 0.000215957 5,6,7,8-Tetrahydrofolate + 0.000215957 Thiamine diphosphate + 0.245675 L-Threonine + 0.0550478 L-Tryptophan + 0.133541 L-Tyrosine + 0.0968419 Undecaprenyl-diphospho-N-acetylmuramoyl-(N-acetylglucosamine)-L-ala-D-glu-meso-2,6-diaminopimeloyl-D-ala-D-ala + 0.139553 UTP + 0.409798 L-Valine + 0.000330231 Zinc -> 52.2462 ADP + 52.2462 H+ + 52.242 Phosphate + 0.749462 Diphosphate  (cytosol)

14. Cysteine transaminase irreversible (CYSTAi), EC 2.6.1.3
   L-Glutamate + Mercaptopyruvate -> 2-Oxoglutarate + L-Cysteine  (cytosol)

15. LL-diaminopimelate aminotransferase (DAPNH4T), EC 2.6.1.83
   LL-2,6-Diaminoheptanedioate + 2-Oxoglutarate -> L-Glutamate + H+ + H2O + 2,3,4,5-Tetrahydrodipicolinate  (cytosol)
   Genes: NZ_CP085932_1_980

Genes: NZ_CP085933_1_125, NZ_CP085932_1_1438, NZ_CP085932_1_980, NZ_CP085932_1_1498, NZ_CP085932_1_842, NZ_CP085932_1_523, NZ_CP085932_1_1727, NZ_CP085932_1_1319, NZ_CP085932_1_2766, NZ_CP085932_1_1907, NZ_CP085932_1_1852, NZ_CP085932_1_1340, NZ_CP085932_1_263, NZ_CP085932_1_2027